Transport, Inner Membrane in Escherichia coli str. K-12 substr. MG1655 (part 1 of 3)
Subsystem of annotated_iML1515_irreversible_V0_AlterDfv2 (MauxFear/MAFBA), a genome-scale metabolic model of Escherichia coli str. K-12 substr. MG1655. It holds 442 reactions and 299 genes.

1. NMN transport via NMN glycohydrolase (periplasm) (NMNt7pp), EC 3.2.2.14
   NMN [periplasm] + H2O [cytosol] -> H+ [cytosol] + Alpha-D-Ribose 5-phosphate [cytosol] + Nicotinamide [cytosol]

2. Sucrose transport via PEP:Pyr  (periplasm) (SUCptspp), EC 2.7.1.-, 2.7.1.192
   Phosphoenolpyruvate [cytosol] + Sucrose [periplasm] -> Pyruvate [cytosol] + Sucrose 6-phosphate [cytosol]
   Genes: crr and ptsH and ptsI and murP

3. Pyruvate reversible transport via proton symport (periplasm) (PYRt2rpp_b)
   H+ [cytosol] + Pyruvate [cytosol] -> Pyruvate [periplasm] + H+ [periplasm]

4. Pyruvate reversible transport via proton symport (periplasm) (PYRt2rpp_f)
   Pyruvate [periplasm] + H+ [periplasm] -> H+ [cytosol] + Pyruvate [cytosol]

5. Taurine transport via ABC system (periplasm) (TAURabcpp), EC 3.6.3.36, 7.6.2.7
   ATP [cytosol] + H2O [cytosol] + Taurine [periplasm] -> H+ [cytosol] + ADP [cytosol] + Phosphate [cytosol] + Taurine [cytosol]
   Genes: tauA and tauC and tauB

6. D-xylose transport in via proton symport (periplasm) (XYLt2pp)
   H+ [periplasm] + D-Xylose [periplasm] -> H+ [cytosol] + D-Xylose [cytosol]
   Genes: xylE

7. Thiamine transport via ABC system (periplasm) (THMabcpp), EC 3.6.3.-
   ATP [cytosol] + H2O [cytosol] + Thiamin [periplasm] -> H+ [cytosol] + ADP [cytosol] + Phosphate [cytosol] + Thiamin [cytosol]
   Genes: thiQ and thiB and thiP

8. Trehalose transport via PEP:Pyr PTS (periplasm) (TREptspp), EC 2.7.1.-, 2.7.1.201
   Phosphoenolpyruvate [cytosol] + Trehalose [periplasm] -> Alpha,alpha'-Trehalose 6-phosphate [cytosol] + Pyruvate [cytosol]
   Genes: crr and treB and ptsI and ptsH

9. D-xylose transport via ABC system (periplasm) (XYLabcpp), EC 3.6.3.17
   ATP [cytosol] + D-Xylose [periplasm] + H2O [cytosol] -> H+ [cytosol] + ADP [cytosol] + Phosphate [cytosol] + D-Xylose [cytosol]
   Genes: xylH and xylF and xylG

10. L-xylulose transport in via proton symport (periplasm) (XYLUt2pp)
   H+ [periplasm] + L-Xylulose [periplasm] -> H+ [cytosol] + L-Xylulose [cytosol]
   Genes: yiaM and yiaN and yiaO

11. Cob(1)alamin transport via ABC system (periplasm) (CBL1abcpp), EC 3.6.3.33, 7.6.2.8
   ATP [cytosol] + H2O [cytosol] + Cob(I)alamin [periplasm] -> H+ [cytosol] + Cob(I)alamin [cytosol] + ADP [cytosol] + Phosphate [cytosol]
   Genes: btuD and btuF and btuC

12. N-Acetyl-D-glucosamine transport via PEP:Pyr PTS  (periplasm) (ACGAptspp), EC 2.7.3.9
   Phosphoenolpyruvate [cytosol] + N-Acetyl-D-glucosamine [periplasm] -> N-Acetyl-D-glucosamine 6-phosphate [cytosol] + Pyruvate [cytosol]
   Genes: (ptsI and crr and ptsH and ptsG) or (ptsH and ptsI and nagE)

13. N-acetyl-D-mannosamine transport via PTS  (periplasm) (ACMANAptspp), EC 2.7.1.191
   Phosphoenolpyruvate [cytosol] + N-Acetyl-D-mannosamine [periplasm] -> N-Acetyl-D-mannosamine 6-phosphate [cytosol] + Pyruvate [cytosol]
   Genes: ptsH and manY and ptsI and manX and manZ

14. N-acetylneuraminate proton symport (periplasm) (ACNAMt2pp)
   N-Acetylneuraminate [periplasm] + H+ [periplasm] -> H+ [cytosol] + N-Acetylneuraminate [cytosol]
   Genes: nanT

15. M-diaminopimelic acid ABC transport (periplasm) (DAPabcpp)
   ATP [cytosol] + Meso-2,6-Diaminoheptanedioate [periplasm] + H2O [cytosol] -> H+ [cytosol] + ADP [cytosol] + Phosphate [cytosol] + Meso-2,6-Diaminoheptanedioate [cytosol]

16. CO2 transporter via diffusion (periplasm) (CO2tpp_f)
   CO2 [periplasm] -> CO2 [cytosol]
   Genes: none (spontaneous)

17. L-ascorbate transport via PEP:Pyr PTS (periplasm) (ASCBptspp), EC 2.7.1.194
   Phosphoenolpyruvate [cytosol] + L-Ascorbate [periplasm] -> L-ascorbate-6-phosphate [cytosol] + Pyruvate [cytosol]
   Genes: ulaC and ulaA and ptsH and ptsI and ulaB

18. D-galactose transport in via proton symport (periplasm) (GALt2pp)
   H+ [periplasm] + D-Galactose [periplasm] -> H+ [cytosol] + D-Galactose [cytosol]
   Genes: galP

19. D-sorbitol transport via PEP:Pyr PTS (periplasm) (SBTptspp), EC 2.7.1.198
   Phosphoenolpyruvate [cytosol] + D-Sorbitol [periplasm] -> D-Sorbitol 6-phosphate [cytosol] + Pyruvate [cytosol]
   Genes: ptsI and srlB and srlE and srlA and ptsH

20. D-allose transport via ABC system (periplasm) (ALLabcpp), EC 3.6.3.17
   D-Allose [periplasm] + ATP [cytosol] + H2O [cytosol] -> H+ [cytosol] + D-Allose [cytosol] + ADP [cytosol] + Phosphate [cytosol]
   Genes: alsA and alsB and alsC

21. Nicotinic acid uptake (periplasm) (NACtpp)
   Nicotinate [periplasm] -> Nicotinate [cytosol]

22. Deoxyguanosine transport in via proton symport (periplasm) (DGSNt2pp)
   H+ [periplasm] + Deoxyguanosine [periplasm] -> H+ [cytosol] + Deoxyguanosine [cytosol]
   Genes: nupG

23. Deoxyinosine transport in via proton symport (periplasm) (DINSt2pp)
   Deoxyinosine [periplasm] + H+ [periplasm] -> H+ [cytosol] + Deoxyinosine [cytosol]
   Genes: nupG

24. Deoxyuridine transport in via proton symport (periplasm) (DURIt2pp)
   H+ [periplasm] + Deoxyuridine [periplasm] -> H+ [cytosol] + Deoxyuridine [cytosol]
   Genes: nupC or nupG

25. D-fructose transport via PEP:Pyr PTS (periplasm) (FRUptspp), EC 2.7.1.202
   Phosphoenolpyruvate [cytosol] + D-Fructose [periplasm] -> D-Fructose 1-phosphate [cytosol] + Pyruvate [cytosol]
   Genes: ptsH and fruA and fruB and ptsI

26. Cytosine transport in via proton symport (periplasm) (CSNt2pp)
   H+ [periplasm] + Cytosine [periplasm] -> H+ [cytosol] + Cytosine [cytosol]
   Genes: codB

27. Cyanate transport via proton symport (periplasm) (CYNTt2pp)
   H+ [periplasm] + Cyanate [periplasm] -> H+ [cytosol] + Cyanate [cytosol]
   Genes: cynX

28. Deoxyadenosine transport in via proton symport (periplasm) (DADNt2pp)
   H+ [periplasm] + Deoxyadenosine [periplasm] -> H+ [cytosol] + Deoxyadenosine [cytosol]
   Genes: nupC or nupG

29. Deoxycytidine transport in via proton symport (periplasm) (DCYTt2pp)
   Deoxycytidine [periplasm] + H+ [periplasm] -> H+ [cytosol] + Deoxycytidine [cytosol]
   Genes: nupC or nupG

30. Cobinamide transport via ABC system (uptake, periplasm) (CBIuabcpp), EC 3.6.3.33, 7.6.2.8
   Cobinamide [periplasm] + ATP [cytosol] + H2O [cytosol] -> H+ [cytosol] + ADP [cytosol] + Phosphate [cytosol] + Cobinamide [cytosol]
   Genes: btuC and btuF and btuD

31. Butanesulfonate transport via ABC system (periplasm) (BUTSO3abcpp), EC 3.6.3.-, 3.6.3.36, 7.6.2.7
   ATP [cytosol] + Butanesulfonate [periplasm] + H2O [cytosol] -> H+ [cytosol] + ADP [cytosol] + Phosphate [cytosol] + Butanesulfonate [cytosol]
   Genes: (ssuC and ssuB and ssuA) or (tauB and tauA and tauC)

32. Ethanesulfonate transport via ABC system (periplasm) (ETHSO3abcpp), EC 3.6.3.-
   ATP [cytosol] + H2O [cytosol] + Ethanesulfonate [periplasm] -> H+ [cytosol] + ADP [cytosol] + Phosphate [cytosol] + Ethanesulfonate [cytosol]
   Genes: ssuC and ssuB and ssuA

33. Enterochelin transport (secretion) (FEENTERtpp)
   H+ [periplasm] + Enterochelin [cytosol] -> H+ [cytosol] + Enterochelin [periplasm]
   Genes: entS

34. Sulfoacetate transport via ABC system (periplasm) (SULFACabcpp), EC 3.6.3.-
   ATP [cytosol] + H2O [cytosol] + Sulfoacetate [periplasm] -> H+ [cytosol] + Sulfoacetate [cytosol] + ADP [cytosol] + Phosphate [cytosol]
   Genes: ssuC and ssuB and ssuA

35. Protoheme transport via ABC system (periplasm) (PHEMEabcpp), EC 3.6.3.41, 7.6.2.5
   ATP [cytosol] + H2O [cytosol] + Protoheme [cytosol] -> H+ [cytosol] + Protoheme [periplasm] + ADP [cytosol] + Phosphate [cytosol]
   Genes: ccmD and ccmC and ccmE and ccmB and ccmA

36. L-methionine S-oxide transport via ABC system (periplasm) (METSOX1abcpp)
   ATP [cytosol] + L-Methionine Sulfoxide [periplasm] + H2O [cytosol] -> H+ [cytosol] + ADP [cytosol] + Phosphate [cytosol] + L-Methionine Sulfoxide [cytosol]

37. Lipoate transport via proton symport (periplasm) (LIPOt2pp)
   H+ [periplasm] + Lipoate [periplasm] -> H+ [cytosol] + Lipoate [cytosol]

38. Na+/myo-inositol symporter (periplasm) (INOSTt4pp)
   Sodium [periplasm] + Myo-Inositol [periplasm] -> Myo-Inositol [cytosol] + Sodium [cytosol]
   Genes: yidK

39. L-methionine R-oxide transport via ABC system (periplasm) (METSOX2abcpp)
   ATP [cytosol] + L-methionine-R-sulfoxide [periplasm] + H2O [cytosol] -> H+ [cytosol] + ADP [cytosol] + Phosphate [cytosol] + L-methionine-R-sulfoxide [cytosol]

40. Isethionate transport via ABC system (periplasm) (ISETACabcpp), EC 3.6.3.-, 3.6.3.36, 7.6.2.7
   Isethionic acid [periplasm] + ATP [cytosol] + H2O [cytosol] -> H+ [cytosol] + ADP [cytosol] + Phosphate [cytosol] + Isethionic acid [cytosol]
   Genes: (tauA and tauB and tauC) or (ssuB and ssuC and ssuA)

41. Methanesulfonate transport via ABC system (periplasm) (MSO3abcpp), EC 3.6.3.-
   ATP [cytosol] + H2O [cytosol] + Methanesulfonate [periplasm] -> H+ [cytosol] + ADP [cytosol] + Phosphate [cytosol] + Methanesulfonate [cytosol]
   Genes: ssuB and ssuA and ssuC

42. Shikimate transport in via proton symport (periplasm) (SKMt2pp)
   H+ [periplasm] + Shikimate [periplasm] -> H+ [cytosol] + Shikimate [cytosol]
   Genes: shiA

43. Coprogen transport via ABC system (periplasm) (CPGNabcpp), EC 3.6.3.34, 7.2.2.16, 7.2.2.17, 7.2.2.18
   ATP [cytosol] + H2O [cytosol] + Coprogen [periplasm] -> H+ [cytosol] + ADP [cytosol] + Phosphate [cytosol] + Coprogen [cytosol]
   Genes: fhuC and fhuB and fhuD

44. L-Lyxose transport via proton symport (periplasm) (LYXt2pp)
   H+ [periplasm] + L-Lyxose [periplasm] -> H+ [cytosol] + L-Lyxose [cytosol]
   Genes: rhaT

45. Maltose transport via ABC system (periplasm) (MALTabcpp), EC 3.6.3.19, 7.5.2.1
   Maltose [periplasm] + ATP [cytosol] + H2O [cytosol] -> H+ [cytosol] + Maltose [cytosol] + ADP [cytosol] + Phosphate [cytosol]
   Genes: malF and malK and malG and malE

46. Maltohexaose transport via ABC system (periplasm) (MALTHXabcpp), EC 3.6.3.19, 7.5.2.1
   ATP [cytosol] + H2O [cytosol] + Maltohexaose [periplasm] -> H+ [cytosol] + ADP [cytosol] + Phosphate [cytosol] + Maltohexaose [cytosol]
   Genes: malE and malG and malF and malK

47. Maltopentaose transport via ABC system (periplasm) (MALTPTabcpp), EC 3.6.3.19, 7.5.2.1
   ATP [cytosol] + H2O [cytosol] + Maltopentaose [periplasm] -> H+ [cytosol] + ADP [cytosol] + Phosphate [cytosol] + Maltopentaose [cytosol]
   Genes: malK and malG and malF and malE

48. Maltotriose transport via ABC system (periplasm) (MALTTRabcpp), EC 3.6.3.19, 7.5.2.1
   ATP [cytosol] + Maltotriose [periplasm] + H2O [cytosol] -> H+ [cytosol] + ADP [cytosol] + Phosphate [cytosol] + Maltotriose [cytosol]
   Genes: malE and malK and malF and malG

49. Maltotetraose transport via ABC system (periplasm) (MALTTTRabcpp), EC 3.6.3.19, 7.5.2.1
   Maltotetraose [periplasm] + ATP [cytosol] + H2O [cytosol] -> H+ [cytosol] + ADP [cytosol] + Phosphate [cytosol] + Maltotetraose [cytosol]
   Genes: malF and malG and malE and malK

50. Mannose-6-phosphate transport via phosphate antiport (periplasm) (MAN6Pt6_2pp)
   D-Mannose 6-phosphate [periplasm] + 2 Phosphate [cytosol] -> D-Mannose 6-phosphate [cytosol] + 2 Phosphate [periplasm]
   Genes: uhpT

51. 2-O-alpha-mannosyl-D-glycerate transport via PEP:Pyr PTS (periplasm) (MANGLYCptspp), EC 2.7.1.195
   Phosphoenolpyruvate [cytosol] + 2(alpha-D-Mannosyl)-D-glycerate [periplasm] -> 2(alpha-D-Mannosyl-6-phosphate)-D-glycerate [cytosol] + Pyruvate [cytosol]
   Genes: ptsH and mngA and ptsI

52. L-rhamnose transport via proton symport (periplasm) (RMNtpp)
   H+ [periplasm] + L-Rhamnose [periplasm] -> H+ [cytosol] + L-Rhamnose [cytosol]
   Genes: rhaT

53. Mannitol transport via PEP:Pyr PTS (periplasm) (MNLptspp), EC 2.7.3.9
   Phosphoenolpyruvate [cytosol] + D-Mannitol [periplasm] -> D-Mannitol 1-phosphate [cytosol] + Pyruvate [cytosol]
   Genes: (ptsH and mtlA and ptsI) or (ptsH and cmtB and cmtA and ptsI) or (ptsH and srlB and srlA and srlE and ptsI)

54. NMN permease (periplasm) (NMNPtpp)
   NMN [periplasm] -> NMN [cytosol]
   Genes: pnuC

55. Pantothenate sodium symporter (periplasm) (PNTOt4pp)
   (R)-Pantothenate [periplasm] + Sodium [periplasm] -> (R)-Pantothenate [cytosol] + Sodium [cytosol]
   Genes: panF

56. D-methionine transport via ABC system (periplasm) (METDabcpp), EC 3.6.3.-
   ATP [cytosol] + H2O [cytosol] + D-Methionine [periplasm] -> H+ [cytosol] + D-Methionine [cytosol] + ADP [cytosol] + Phosphate [cytosol]
   Genes: metI and metN and metQ

57. Adenosylcobalamin transport via ABC system (periplasm) (ADOCBLabcpp), EC 3.6.3.33, 7.6.2.8
   ATP [cytosol] + Adenosylcobalamin [periplasm] + H2O [cytosol] -> H+ [cytosol] + Adenosylcobalamin [cytosol] + ADP [cytosol] + Phosphate [cytosol]
   Genes: btuD and btuF and btuC

58. D-ribose transport via ABC system (periplasm) (RIBabcpp), EC 3.6.3.17
   ATP [cytosol] + D-Ribose [periplasm] + H2O [cytosol] -> H+ [cytosol] + D-Ribose [cytosol] + ADP [cytosol] + Phosphate [cytosol]
   Genes: (ytfT and ytfQ and ytfR and yjfF) or (rbsC and rbsB and rbsA and rbsD) or (alsB and alsC and alsA)

59. S-methylmethionine permease (periplasm) (MMETt2pp)
   H+ [periplasm] + S-Methyl-L-methionine [periplasm] -> H+ [cytosol] + S-Methyl-L-methionine [cytosol]
   Genes: mmuP

60. L-glutamine transport via ABC system (periplasm) (GLNabcpp), EC 3.6.3.-
   ATP [cytosol] + L-Glutamine [periplasm] + H2O [cytosol] -> H+ [cytosol] + ADP [cytosol] + Phosphate [cytosol] + L-Glutamine [cytosol]
   Genes: glnH and glnQ and glnP

61. 1,4-alpha-D-glucan transport via ABC system (periplasm) (14GLUCANabcpp), EC 3.6.3.19, 7.5.2.1
   1,4-alpha-D-glucan [periplasm] + ATP [cytosol] + H2O [cytosol] -> H+ [cytosol] + ADP [cytosol] + Phosphate [cytosol] + 1,4-alpha-D-glucan [cytosol]
   Genes: malG and malE and malK and malF

62. Glycerol-3-phosphate : phosphate antiporter (periplasm) (GLYC3Pt6pp)
   Phosphate [cytosol] + Glycerol 3-phosphate [periplasm] -> Glycerol 3-phosphate [cytosol] + Phosphate [periplasm]
   Genes: glpT

63. H2O transport via diffusion (periplasm) (H2Otpp_f)
   H2O [periplasm] -> H2O [cytosol]
   Genes: aqpZ (can also be spontaneous)

64. Galactitol transport via PEP:Pyr PTS (periplasm) (GALTptspp), EC 2.7.1.200
   Phosphoenolpyruvate [cytosol] + Galactitol [periplasm] -> Galactitol 1-phosphate [cytosol] + Pyruvate [cytosol]
   Genes: gatC and ptsH and gatA and gatB and ptsI

65. D-glucose transport via PEP:Pyr PTS (periplasm) (GLCptspp), EC 2.7.3.9
   Phosphoenolpyruvate [cytosol] + D-Glucose [periplasm] -> D-Glucose 6-phosphate [cytosol] + Pyruvate [cytosol]
   Genes: (malX and ptsH and crr and ptsI) or (ptsG and ptsI and ptsH and crr) or (manZ and ptsH and manY and manX and ptsI)

66. D-glucose transport in via proton symport (periplasm) (GLCt2pp)
   H+ [periplasm] + D-Glucose [periplasm] -> H+ [cytosol] + D-Glucose [cytosol]
   Genes: galP

67. N-acetylmuramate transport via PEP:Pyr PTS (periplasm) (ACMUMptspp), EC 2.7.1.-, 2.7.1.192
   Phosphoenolpyruvate [cytosol] + N-Acetylmuramate [periplasm] -> N-acetylmuramate 6-phosphate [cytosol] + Pyruvate [cytosol]
   Genes: crr and ptsI and ptsH and murP

68. Sn-Glycerol 3-phosphate transport via ABC system (periplasm) (GLYC3Pabcpp), EC 3.6.3.20, 7.6.2.10
   ATP [cytosol] + H2O [cytosol] + Glycerol 3-phosphate [periplasm] -> H+ [cytosol] + Glycerol 3-phosphate [cytosol] + ADP [cytosol] + Phosphate [cytosol]
   Genes: ugpA and ugpE and ugpB and ugpC

69. Aerobactin transport via ABC system (periplasm) (ARBTNabcpp), EC 3.6.3.34, 7.2.2.16, 7.2.2.17, 7.2.2.18
   ATP [cytosol] + Aerobactin [periplasm] + H2O [cytosol] -> H+ [cytosol] + ADP [cytosol] + Phosphate [cytosol] + Aerobactin [cytosol]
   Genes: fhuC and fhuB and fhuD

70. Arsenite efflux via ATP hydrolysis (periplasm) (ASO3t8pp), EC 3.6.3.16, 7.3.2.7
   Arsenite [cytosol] + ATP [cytosol] + H2O [cytosol] -> H+ [cytosol] + ADP [cytosol] + Phosphate [cytosol] + Arsenite [periplasm]
   Genes: arsB

71. D-galactose transport via ABC system (periplasm) (GALabcpp), EC 3.6.3.17
   D-Galactose [periplasm] + ATP [cytosol] + H2O [cytosol] -> H+ [cytosol] + ADP [cytosol] + Phosphate [cytosol] + D-Galactose [cytosol]
   Genes: (mglC and mglA and mglB) or (ytfQ and ytfT and ytfR and yjfF)

72. H2s transport (periplasm) (H2St1pp)
   Hydrogen sulfide [cytosol] -> Hydrogen sulfide [periplasm]
   Genes: none (spontaneous)

73. D-mannose transport via PEP:Pyr PTS (periplasm) (MANptspp), EC 2.7.1.191
   Phosphoenolpyruvate [cytosol] + D-Mannose [periplasm] -> D-Mannose 6-phosphate [cytosol] + Pyruvate [cytosol]
   Genes: manZ and manY and manX and ptsI and ptsH

74. Cellobiose transport via PEPPyr PTS (CELBpts), EC 2.7.3.9
   Phosphoenolpyruvate [cytosol] + Cellobiose [extracellular space] -> 6-Phospho-beta-D-glucosyl-(1,4)-D-glucose [cytosol] + Pyruvate [cytosol]
   Genes: (ascF and ptsI and ptsH) or (ptsI and chbB and chbC and chbA and ptsH)

75. Maltose transport via PEP:Pyr PTS (periplasm) (MALTptspp), EC 2.7.1.-, 2.7.1.208
   Phosphoenolpyruvate [cytosol] + Maltose [periplasm] -> Maltose 6'-phosphate [cytosol] + Pyruvate [cytosol]
   Genes: malX and crr and ptsH and ptsI

76. Fructose transport via PEP:Pyr PTS (f6p generating) (periplasm) (FRUpts2pp), EC 2.7.1.191
   Phosphoenolpyruvate [cytosol] + D-Fructose [periplasm] -> D-Fructose 6-phosphate [cytosol] + Pyruvate [cytosol]
   Genes: manY and manX and ptsI and manZ and ptsH

77. Glucose-6-phosphate transport via phosphate antiport (periplasm) (G6Pt6_2pp)
   D-Glucose 6-phosphate [periplasm] + 2 Phosphate [cytosol] -> D-Glucose 6-phosphate [cytosol] + 2 Phosphate [periplasm]
   Genes: uhpT

78. D-cysteine uptake via ABC system (periplasm) (CYSDabcpp)
   ATP [cytosol] + H2O [cytosol] + D-Cysteine [periplasm] -> H+ [cytosol] + ADP [cytosol] + Phosphate [cytosol] + D-Cysteine [cytosol]

79. D-glucose transport via ABC system (periplasm) (GLCabcpp), EC 3.6.3.17
   ATP [cytosol] + H2O [cytosol] + D-Glucose [periplasm] -> H+ [cytosol] + ADP [cytosol] + Phosphate [cytosol] + D-Glucose [cytosol]
   Genes: mglA and mglC and mglB

80. L-homoserineserine efflux via proton symport (HOMt2pp)
   H+ [periplasm] + L-Homoserine [cytosol] -> H+ [cytosol] + L-Homoserine [periplasm]
   Genes: rhtA or rhtB

81. O-Acetyl-L-serine export via facilitated transport (ACSERtpp)
   O-Acetyl-L-serine [cytosol] -> O-Acetyl-L-serine [periplasm]
   Genes: eamB or eamA

82. 2-Acyl-sn-glycero-3-phosphoethanolamine (n-C12:0) transporter via facilitated diffusion (periplasm) (2AGPE120tipp)
   2-Acyl-sn-glycero-3-phosphoethanolamine (n-C12:0) [periplasm] -> 2-Acyl-sn-glycero-3-phosphoethanolamine (n-C12:0) [cytosol]
   Genes: lplT

83. Sn-glycerol-3-phosphoglycerol transport via ABC system (periplasm) (G3PGabcpp), EC 3.6.3.20, 7.6.2.10
   ATP [cytosol] + H2O [cytosol] + Glycerophosphoglycerol [periplasm] -> H+ [cytosol] + Glycerophosphoglycerol [cytosol] + ADP [cytosol] + Phosphate [cytosol]
   Genes: ugpC and ugpE and ugpB and ugpA

84. Sn-glycerol-3-phosphoethanolamine transport via ABC system (periplasm) (G3PIabcpp), EC 3.6.3.20, 7.6.2.10
   ATP [cytosol] + H2O [cytosol] + Sn-Glycero-3-phospho-1-inositol [periplasm] -> H+ [cytosol] + ADP [cytosol] + Phosphate [cytosol] + Sn-Glycero-3-phospho-1-inositol [cytosol]
   Genes: ugpC and ugpE and ugpB and ugpA

85. Sn-glycerol-3-phosphoserine transport via ABC system (periplasm) (G3PSabcpp), EC 3.6.3.20, 7.6.2.10
   ATP [cytosol] + H2O [cytosol] + Glycerophosphoserine [periplasm] -> H+ [cytosol] + Glycerophosphoserine [cytosol] + ADP [cytosol] + Phosphate [cytosol]
   Genes: ugpC and ugpE and ugpB and ugpA

86. 2-Acyl-sn-glycero-3-phosphatidate (n-C12:0) transporter via facilitated diffusion (periplasm) (2AGPA120tipp)
   2-dodecanoyl-sn-glycerol 3-phosphate [periplasm] -> 2-dodecanoyl-sn-glycerol 3-phosphate [cytosol]
   Genes: lplT

87. 2-Acyl-sn-glycero-3-phosphoglycerol (n-C18:0) transporter via facilitated diffusion (periplasm) (2AGPG180tipp)
   2-Acyl-sn-glycero-3-phosphoglycerol (n-C18:0) [periplasm] -> 2-Acyl-sn-glycero-3-phosphoglycerol (n-C18:0) [cytosol]
   Genes: lplT

88. D-alanyl-D-alanine (DalaDala) transport via ABC system (periplasm) (ALAALAabcpp)
   D-Alanyl-D-alanine [periplasm] + ATP [cytosol] + H2O [cytosol] -> H+ [cytosol] + ADP [cytosol] + Phosphate [cytosol] + D-Alanyl-D-alanine [cytosol]
   Genes: (dppA and dppC and dppB and dppF and dppD) or (ddpA and ddpB and ddpF and ddpC and ddpD)

89. Sn-glycerol-3-phosphoethanolamine transport via ABC system (periplasm) (G3PEabcpp), EC 3.6.3.20, 7.6.2.10
   Sn-Glycero-3-phosphoethanolamine [periplasm] + ATP [cytosol] + H2O [cytosol] -> H+ [cytosol] + ADP [cytosol] + Phosphate [cytosol] + Sn-Glycero-3-phosphoethanolamine [cytosol]
   Genes: ugpC and ugpE and ugpB and ugpA

90. Sn-glycerol-3-phosphocholine transport via ABC system (periplasm) (G3PCabcpp), EC 3.6.3.20, 7.6.2.10
   ATP [cytosol] + Sn-Glycero-3-phosphocholine [periplasm] + H2O [cytosol] -> H+ [cytosol] + Sn-Glycero-3-phosphocholine [cytosol] + ADP [cytosol] + Phosphate [cytosol]
   Genes: ugpC and ugpE and ugpB and ugpA

91. L-Prolinylglycine (Pro-Gly) transport via ABC system (periplasm) (PROGLYabcpp)
   ATP [cytosol] + L-Prolinylglycine [periplasm] + H2O [cytosol] -> H+ [cytosol] + L-Prolinylglycine [cytosol] + ADP [cytosol] + Phosphate [cytosol]
   Genes: dppA and dppC and dppF and dppD and dppB

92. 2-Acyl-sn-glycero-3-phosphoglycerol (n-C14:0) transporter via facilitated diffusion (periplasm) (2AGPG140tipp)
   2-Acyl-sn-glycero-3-phosphoglycerol (n-C14:0) [periplasm] -> 2-Acyl-sn-glycero-3-phosphoglycerol (n-C14:0) [cytosol]
   Genes: lplT

93. 2-Acyl-sn-glycero-3-phosphoglycerol (n-C16:0) transporter via facilitated diffusion (periplasm) (2AGPG160tipp)
   2-Acyl-sn-glycero-3-phosphoglycerol (n-C16:0) [periplasm] -> 2-Acyl-sn-glycero-3-phosphoglycerol (n-C16:0) [cytosol]
   Genes: lplT

94. 2-Acyl-sn-glycero-3-phosphoglycerol (n-C14:1) transporter via facilitated diffusion (periplasm) (2AGPG141tipp)
   2-Acyl-sn-glycero-3-phosphoglycerol (n-C14:1) [periplasm] -> 2-Acyl-sn-glycero-3-phosphoglycerol (n-C14:1) [cytosol]
   Genes: lplT

95. 2-Acyl-sn-glycero-3-phosphoglycerol (n-C16:1) transporter via facilitated diffusion (periplasm) (2AGPG161tipp)
   2-Acyl-sn-glycero-3-phosphoglycerol (n-C16:1) [periplasm] -> 2-Acyl-sn-glycero-3-phosphoglycerol (n-C16:1) [cytosol]
   Genes: lplT

96. 2-Acyl-sn-glycero-3-phosphoglycerol (n-C18:1) transporter via facilitated diffusion (periplasm) (2AGPG181tipp)
   2-Acyl-sn-glycero-3-phosphoglycerol (n-C18:1) [periplasm] -> 2-Acyl-sn-glycero-3-phosphoglycerol (n-C18:1) [cytosol]
   Genes: lplT

97. Phosphatidylglycerol transport via ABC system (n-C16:1, periplasm) (PG161abcpp), EC 3.6.3.-
   Phosphatidylglycerol (dihexadec-9-enoyl, n-C16:1) [cytosol] + ATP [cytosol] + H2O [cytosol] -> H+ [cytosol] + ADP [cytosol] + Phosphate [cytosol] + Phosphatidylglycerol (dihexadec-9-enoyl, n-C16:1) [periplasm]
   Genes: msbA

98. Phosphatidylglycerophosphate transport via ABC system (n-C12:0, periplasm) (PGP120abcpp), EC 3.6.3.-
   ATP [cytosol] + H2O [cytosol] + Phosphatidylglycerophosphate (didodecanoyl, n-C12:0) [cytosol] -> H+ [cytosol] + ADP [cytosol] + Phosphate [cytosol] + Phosphatidylglycerophosphate (didodecanoyl, n-C12:0) [periplasm]
   Genes: msbA

99. Phosphatidylglycerophosphate transport via ABC system (n-C16:1, periplasm) (PGP161abcpp), EC 3.6.3.-
   ATP [cytosol] + Phosphatidylglycerophosphate (dihexadec-9-enoyl, n-C16:1) [cytosol] + H2O [cytosol] -> H+ [cytosol] + ADP [cytosol] + Phosphate [cytosol] + Phosphatidylglycerophosphate (dihexadec-9-enoyl, n-C16:1) [periplasm]
   Genes: msbA

100. Phosphatidylglycerophosphate transport via ABC system (n-C18:1, periplasm) (PGP181abcpp), EC 3.6.3.-
   ATP [cytosol] + H2O [cytosol] + Phosphatidylglycerophosphate (dioctadec-11-enoyl, n-C18:1) [cytosol] -> H+ [cytosol] + ADP [cytosol] + Phosphate [cytosol] + Phosphatidylglycerophosphate (dioctadec-11-enoyl, n-C18:1) [periplasm]
   Genes: msbA

101. Phosphatidate transport via ABC system (n-C12:0, periplasm) (PA120abcpp), EC 3.6.3.-
   ATP [cytosol] + H2O [cytosol] + 1,2-didodecanoyl-sn-glycerol 3-phosphate [cytosol] -> H+ [cytosol] + ADP [cytosol] + Phosphate [cytosol] + 1,2-didodecanoyl-sn-glycerol 3-phosphate [periplasm]
   Genes: msbA

102. Phosphatidate transport via ABC system (n-C16:0, periplasm) (PA160abcpp), EC 3.6.3.-
   1,2-dihexadecanoyl-sn-glycerol 3-phosphate [cytosol] + ATP [cytosol] + H2O [cytosol] -> H+ [cytosol] + ADP [cytosol] + Phosphate [cytosol] + 1,2-dihexadecanoyl-sn-glycerol 3-phosphate [periplasm]
   Genes: msbA

103. Phosphatidate transport via ABC system (n-C18:1, periplasm) (PA181abcpp), EC 3.6.3.-
   1,2-dioctadec-11-enoyl-sn-glycerol 3-phosphate [cytosol] + ATP [cytosol] + H2O [cytosol] -> H+ [cytosol] + ADP [cytosol] + Phosphate [cytosol] + 1,2-dioctadec-11-enoyl-sn-glycerol 3-phosphate [periplasm]
   Genes: msbA

104. 1,2 diacylglycerol transport via flipping (periplasm to cytoplasm, n-C14:1) (12DGR141tipp)
   1,2-Diacyl-sn-glycerol (ditetradec-7-enoyl, n-C14:1) [periplasm] -> 1,2-Diacyl-sn-glycerol (ditetradec-7-enoyl, n-C14:1) [cytosol]

105. Phosphatidylglycerol transport via ABC system (n-C16:0, periplasm) (PG160abcpp), EC 3.6.3.-
   ATP [cytosol] + Phosphatidylglycerol (dihexadecanoyl, n-C16:0) [cytosol] + H2O [cytosol] -> H+ [cytosol] + ADP [cytosol] + Phosphate [cytosol] + Phosphatidylglycerol (dihexadecanoyl, n-C16:0) [periplasm]
   Genes: msbA

106. Phosphatidylglycerophosphate transport via ABC system (n-C14:0, periplasm) (PGP140abcpp), EC 3.6.3.-
   ATP [cytosol] + Phosphatidylglycerophosphate (ditetradecanoyl, n-C14:0) [cytosol] + H2O [cytosol] -> H+ [cytosol] + ADP [cytosol] + Phosphate [cytosol] + Phosphatidylglycerophosphate (ditetradecanoyl, n-C14:0) [periplasm]
   Genes: msbA

107. D-glucosamine transport via PEP:Pyr PTS (periplasm) (GAMptspp), EC 2.7.1.191
   Phosphoenolpyruvate [cytosol] + D-Glucosamine [periplasm] -> D-Glucosamine 6-phosphate [cytosol] + Pyruvate [cytosol]
   Genes: ptsH and ptsI and manZ and manX and manY

108. KDO(2)-lipid IV A transport via ABC system (periplasm) (K2L4Aabcpp), EC 3.6.3.-
   ATP [cytosol] + H2O [cytosol] + KDO(2)-lipid IV(A) [cytosol] -> H+ [cytosol] + ADP [cytosol] + Phosphate [cytosol] + KDO(2)-lipid IV(A) [periplasm]
   Genes: msbA

109. D-Glucosamine 6-phosphate transport via phosphate antiport (periplasm) (GAM6Pt6_2pp)
   2 Phosphate [cytosol] + D-Glucosamine 6-phosphate [periplasm] -> D-Glucosamine 6-phosphate [cytosol] + 2 Phosphate [periplasm]
   Genes: uhpT

110. Fructose-6-phosphate transport via phosphate antiport (periplasm) (F6Pt6_2pp)
   2 Phosphate [cytosol] + D-Fructose 6-phosphate [periplasm] -> D-Fructose 6-phosphate [cytosol] + 2 Phosphate [periplasm]
   Genes: uhpT

111. 1,2 diacylglycerol transport via flipping (periplasm to cytoplasm, n-C14:0) (12DGR140tipp)
   1,2-Diacyl-sn-glycerol (ditetradecanoyl, n-C14:0) [periplasm] -> 1,2-Diacyl-sn-glycerol (ditetradecanoyl, n-C14:0) [cytosol]

112. 1,2 diacylglycerol transport via flipping (periplasm to cytoplasm, n-C16:0) (12DGR160tipp)
   1,2-Diacyl-sn-glycerol (dihexadecanoyl, n-C16:0) [periplasm] -> 1,2-Diacyl-sn-glycerol (dihexadecanoyl, n-C16:0) [cytosol]

113. 1,2 diacylglycerol transport via flipping (periplasm to cytoplasm, n-C18:0) (12DGR180tipp)
   1,2-Diacyl-sn-glycerol (dioctadecanoyl, n-C18:0) [periplasm] -> 1,2-Diacyl-sn-glycerol (dioctadecanoyl, n-C18:0) [cytosol]

114. Phosphatidylethanolamine transport via ABC system (n-C14:1, periplasm) (PE141abcpp), EC 3.6.3.-
   ATP [cytosol] + Phosphatidylethanolamine (ditetradec-7-enoyl, n-C14:1) [cytosol] + H2O [cytosol] -> H+ [cytosol] + ADP [cytosol] + Phosphate [cytosol] + Phosphatidylethanolamine (ditetradec-7-enoyl, n-C14:1) [periplasm]
   Genes: msbA

115. Phosphatidylethanolamine transport via ABC system (n-C16:0, periplasm) (PE160abcpp), EC 3.6.3.-
   ATP [cytosol] + Phosphatidylethanolamine (dihexadecanoyl, n-C16:0) [cytosol] + H2O [cytosol] -> H+ [cytosol] + ADP [cytosol] + Phosphate [cytosol] + Phosphatidylethanolamine (dihexadecanoyl, n-C16:0) [periplasm]
   Genes: msbA

116. Phosphatidylethanolamine transport via ABC system (n-C16:1, periplasm) (PE161abcpp), EC 3.6.3.-
   ATP [cytosol] + H2O [cytosol] + Phosphatidylethanolamine (dihexadec-9enoyl, n-C16:1) [cytosol] -> H+ [cytosol] + ADP [cytosol] + Phosphate [cytosol] + Phosphatidylethanolamine (dihexadec-9enoyl, n-C16:1) [periplasm]
   Genes: msbA

117. Phosphatidylglycerol transport via ABC system (n-C14:0, periplasm) (PG140abcpp), EC 3.6.3.-
   ATP [cytosol] + H2O [cytosol] + Phosphatidylglycerol (ditetradecanoyl, n-C14:0) [cytosol] -> H+ [cytosol] + ADP [cytosol] + Phosphate [cytosol] + Phosphatidylglycerol (ditetradecanoyl, n-C14:0) [periplasm]
   Genes: msbA

118. Phosphatidylglycerol transport via ABC system (n-C14:1, periplasm) (PG141abcpp), EC 3.6.3.-
   ATP [cytosol] + H2O [cytosol] + Phosphatidylglycerol (ditetradec-7-enoyl, n-C14:1) [cytosol] -> H+ [cytosol] + Phosphatidylglycerol (ditetradec-7-enoyl, n-C14:1) [periplasm] + ADP [cytosol] + Phosphate [cytosol]
   Genes: msbA

119. Phosphatidylglycerol transport via ABC system (n-C18:0, periplasm) (PG180abcpp), EC 3.6.3.-
   ATP [cytosol] + Phosphatidylglycerol (dioctadecanoyl, n-C18:0) [cytosol] + H2O [cytosol] -> H+ [cytosol] + ADP [cytosol] + Phosphate [cytosol] + Phosphatidylglycerol (dioctadecanoyl, n-C18:0) [periplasm]
   Genes: msbA

120. Phosphatidylglycerol transport via ABC system (n-C18:1, periplasm) (PG181abcpp), EC 3.6.3.-
   ATP [cytosol] + H2O [cytosol] + Phosphatidylglycerol (dioctadec-11-enoyl, n-C18:1) [cytosol] -> H+ [cytosol] + ADP [cytosol] + Phosphate [cytosol] + Phosphatidylglycerol (dioctadec-11-enoyl, n-C18:1) [periplasm]
   Genes: msbA

121. Phosphatidylglycerophosphate transport via ABC system (n-C14:1, periplasm) (PGP141abcpp), EC 3.6.3.-
   Phosphatidylglycerophosphate (ditetradec-7-enoyl, n-C14:1) [cytosol] + ATP [cytosol] + H2O [cytosol] -> H+ [cytosol] + ADP [cytosol] + Phosphate [cytosol] + Phosphatidylglycerophosphate (ditetradec-7-enoyl, n-C14:1) [periplasm]
   Genes: msbA

122. Phosphatidylglycerophosphate transport via ABC system (n-C16:0, periplasm) (PGP160abcpp), EC 3.6.3.-
   ATP [cytosol] + Phosphatidylglycerophosphate (dihexadecanoyl, n-C16:0) [cytosol] + H2O [cytosol] -> H+ [cytosol] + Phosphatidylglycerophosphate (dihexadecanoyl, n-C16:0) [periplasm] + ADP [cytosol] + Phosphate [cytosol]
   Genes: msbA